AGORA2 Acinetobacter radioresistens TG02010: Nitrogen metabolism
Organism: Acinetobacter radioresistens TG02010
4 reactions and 2 genes.

reaction | equation | compartment | EC | gene rule | PMID
NODOx: nitric oxide dioxygenase | NADH + 2 Nitric oxide + 2 O2 => H+ + NAD+ + 2 Nitrate | cytosol | 1.14.12.17 | 1221310.3.1201_87.peg | -
NTRARx: nitrate reductase NADH | H+ + NADH + Nitrate => H2O + NAD+ + Nitrite | cytosol | 1.7.1.1 | 1221310.3.1993_34.peg | -
NTRARy: nitrate reductase NADPH | H+ + NADPH + Nitrate => H2O + NADP+ + Nitrite | cytosol | 1.7.1.3 | 1221310.3.1993_34.peg | -
NODOy: nitric oxide dioxygenase | NADPH + 2 Nitric oxide + 2 O2 => H+ + NADP+ + 2 Nitrate | cytosol | 1.14.12.17 | 1221310.3.1201_87.peg | -